Chalmers_halov2 (helloftroy/PhD-Programs): prodigiosin biosynthesis
Organism: an organism or community that the file does not name
3 reactions and 1 gene.
The model file names no subsystems; reactions are grouped by the subsystem or pathway that their identifiers have in BiGG, VMH, KEGG or MetaCyc, so a group may be only a fragment of its pathway.

1. malonyl-[PigH]--pyrrolyl-2-carboxyl-2-carboxyl-S-[PigJ acyl-carrier protein] malonyltransferase (decarboxylating) (RXN-15782)
   H+ + PigJ-pyrrole-2-carboxylate + Malonyl-acyl-carrierprotein- => CO2 + PigH-3-oxo-3-1H-pyrrol-2-yl-propanoate + ACP  (cytosol)
   Genes: TD01GL002477

2. ketoacyl synthase (RXN-15784)
   PigH-3-oxo-3-1H-pyrrol-2-yl-propanoate + L-Serine => CO2 + H2O + 4-hydroxy-2,2'-bipyrrole-5-methanol + ACP  (cytosol)
   Genes: TD01GL002477

3. malonyl-CoA:[PigH PKS] malonyltransferase (RXN-15783)
   Malonyl CoA + ACP => CoA + Malonyl-acyl-carrierprotein-  (cytosol)
   Genes: TD01GL002477